Pathway: Pyruvate metabolism - Marinobacter sp. RI1
KEGG pathway mrx00620
Organism: Marinobacter sp. RI1 (Prokaryotes > Bacteria > other Gammaproteobacteria > Marinobacter)
Derived from the reference map by orthology, which does not show that the pathway is active here.
Only part of this genome's gene assignments is listed here.
Class: Metabolism > Carbohydrate metabolism

Pyruvate oxidation, pyruvate => acetyl-CoA (module M00307, complete in this genome):
1. Pyruvate + Thiamin diphosphate => 2-(alpha-Hydroxyethyl)thiamine diphosphate. Pyruvate + Thiamin diphosphate <=> 2-(alpha-Hydroxyethyl)thiamine diphosphate + CO2 (R00014, EC 1.2.4.1). Catalysed by pyruvate dehydrogenase E1 component: aceE (MspRI1_11200).
2. 2-(alpha-Hydroxyethyl)thiamine diphosphate + Enzyme N6-(lipoyl)lysine <=> [Dihydrolipoyllysine-residue acetyltransferase] S-acetyldihydrolipoyllysine + Thiamin diphosphate (R03270, EC 1.2.4.1). Catalysed by pyruvate dehydrogenase E1 component: aceE.
3. [Dihydrolipoyllysine-residue acetyltransferase] S-acetyldihydrolipoyllysine <=> Acetyl-CoA + Enzyme N6-(dihydrolipoyl)lysine. Acetyl-CoA + Enzyme N6-(dihydrolipoyl)lysine <=> CoA + [Dihydrolipoyllysine-residue acetyltransferase] S-acetyldihydrolipoyllysine (R02569, EC 2.3.1.12). Catalysed by pyruvate dehydrogenase E2 component (dihydrolipoyllysine-residue acetyltransferase): aceF (MspRI1_11210).
Alternative to steps 1-3: Pyruvate => Acetyl-CoA. Pyruvate + CoA + NAD+ <=> Acetyl-CoA + CO2 + NADH + H+ (R00209, EC 1.2.1.104). Catalysed by pyruvate dehydrogenase E1 component: aceE; dihydrolipoyl dehydrogenase: MspRI1_09250, lpdA (MspRI1_21160); pyruvate dehydrogenase E2 component (dihydrolipoyllysine-residue acetyltransferase): aceF.
4. Enzyme N6-(dihydrolipoyl)lysine <=> Enzyme N6-(lipoyl)lysine. Enzyme N6-(dihydrolipoyl)lysine + NAD+ <=> Enzyme N6-(lipoyl)lysine + NADH + H+ (R07618, EC 1.8.1.4). Catalysed by dihydrolipoyl dehydrogenase: MspRI1_09250, lpdA.

Phosphate acetyltransferase-acetate kinase pathway, acetyl-CoA => acetate (module M00579, complete in this genome):
1. Acetyl-CoA <=> Acetyl phosphate. Acetyl-CoA + Orthophosphate <=> CoA + Acetyl phosphate (R00230, EC 2.3.1.8). Catalysed by phosphate acetyltransferase: pta (MspRI1_20890).
2. Acetyl phosphate <=> Acetate. ATP + Acetate <=> ADP + Acetyl phosphate (R00315, EC 2.7.2.1). Catalysed by acetate kinase: MspRI1_20910.

Further reactions:
Phosphoenolpyruvate => Oxaloacetate. Orthophosphate + Oxaloacetate <=> H2O + Phosphoenolpyruvate + CO2 (R00345, EC 4.1.1.31). Catalysed by phosphoenolpyruvate carboxylase: ppc (MspRI1_30680).
Phosphoenolpyruvate => Pyruvate. ATP + Pyruvate <=> ADP + Phosphoenolpyruvate (R00200, EC 2.7.1.40). Catalysed by pyruvate kinase: pyk (MspRI1_26120).
Acetyl-CoA => (S)-Malate. (S)-Malate + CoA <=> Acetyl-CoA + H2O + Glyoxylate (R00472, EC 2.3.3.9). Catalysed by malate synthase: MspRI1_26240.
Pyruvate => Oxaloacetate. ATP + Pyruvate + HCO3- <=> ADP + Orthophosphate + Oxaloacetate (R00344, EC 6.4.1.1). Catalysed by pyruvate carboxylase subunit B: oadA_1 (MspRI1_16140).
Acetyl-CoA => Malonyl-CoA. ATP + Acetyl-CoA + HCO3- <=> ADP + Orthophosphate + Malonyl-CoA (R00742, EC 6.4.1.2). Catalysed by acetyl-CoA carboxylase, biotin carboxylase subunit: accC (MspRI1_09750); acetyl-CoA carboxylase carboxyl transferase subunit beta: accD (MspRI1_23620); acetyl-CoA carboxylase biotin carboxyl carrier protein: accB (MspRI1_09760).
Phosphoenolpyruvate => Pyruvate. Nucleoside triphosphate + Pyruvate <=> NDP + Phosphoenolpyruvate (R02320, EC 2.7.1.40). Catalysed by pyruvate kinase: pyk.
Oxaloacetate => Pyruvate. Oxaloacetate + 2 Sodium cation <=> Pyruvate + CO2 + 2 Sodium cation (R12212, EC 7.2.4.2). Catalysed by oxaloacetate decarboxylase (Na+ extruding) subunit alpha: oadA_2 (MspRI1_19510).
(S)-Lactate => Pyruvate. (S)-Lactate + 2 Ferricytochrome c <=> Pyruvate + 2 Ferrocytochrome c + 2 H+ (R00196, EC 1.1.2.3). Catalysed by L-lactate dehydrogenase (cytochrome): lldD (MspRI1_31470).
Ethanol <=> Acetaldehyde. Ethanol + NADP+ <=> Acetaldehyde + NADPH + H+ (R00746, EC 1.1.1.2). Catalysed by alcohol dehydrogenase (NADP+): MspRI1_22040.
Ethanol <=> Acetaldehyde. Ethanol + NAD+ <=> Acetaldehyde + NADH + H+ (R00754, EC 1.1.1.1). Catalysed by alcohol dehydrogenase: MspRI1_20130.
Ethanol <=> Acetaldehyde. Ethanol + 2 Ferricytochrome c <=> 2 Ferrocytochrome c + Acetaldehyde + 2 H+ (R05198, EC 1.1.2.8). Catalysed by alcohol dehydrogenase (cytochrome c): MspRI1_10370.

Modules complete in this genome:
Phosphate acetyltransferase-acetate kinase pathway, acetyl-CoA => acetate (M00579)
Pyruvate oxidation, pyruvate => acetyl-CoA (M00307)
